# Alanine, aspartate and glutamate metabolism - Candidatus Liberibacter asiaticus gxpsy
KEGG pathway laa00250
Organism: Candidatus Liberibacter asiaticus gxpsy (Prokaryotes > Bacteria > Alphaproteobacteria > Liberibacter)
The steps and any description are KEGG's general ones. This genome's genes are matched to them by orthology.
Class: Metabolism > Amino acid metabolism

## Reactions
  L-Glutamate <=> Ammonia + 2-Oxoglutarate. L-Glutamate + NAD+ + H2O <=> 2-Oxoglutarate + Ammonia + NADH + H+ (R00243, EC 1.4.1.2). Catalysed by glutamate dehydrogenase: WSI_02655.
  L-Glutamate => L-Glutamine. ATP + L-Glutamate + Ammonia <=> ADP + Orthophosphate + L-Glutamine (R00253, EC 6.3.1.2). Catalysed by glutamine synthetase: WSI_00250, WSI_03440.
  L-Glutamine => Ammonia + L-Glutamate. L-Glutamine + H2O <=> L-Glutamate + Ammonia (R00256, EC 3.5.1.2, 6.3.5.5). Catalysed by glutaminase: WSI_00255; carbamoyl-phosphate synthase large subunit: WSI_01530; carbamoyl-phosphate synthase small subunit: WSI_01435; phosphoribosylformylglycinamidine synthase subunit PurQ / glutaminase: WSI_04185.
  L-Glutamine => Carbamoyl phosphate. 2 ATP + L-Glutamine + HCO3- + H2O <=> 2 ADP + Orthophosphate + L-Glutamate + Carbamoyl phosphate (R00575, EC 6.3.5.5). Catalysed by carbamoyl-phosphate synthase large subunit: WSI_01530; carbamoyl-phosphate synthase small subunit: WSI_01435.
  L-Glutamine => D-Glucosamine 6-phosphate. L-Glutamine + D-Fructose 6-phosphate <=> L-Glutamate + D-Glucosamine 6-phosphate (R00768, EC 2.6.1.16). Catalysed by glutamine---fructose-6-phosphate transaminase (isomerizing): WSI_04045.
  L-Glutamine => 5-Phosphoribosylamine. 5-Phosphoribosylamine + Diphosphate + L-Glutamate <=> L-Glutamine + 5-Phospho-alpha-D-ribose 1-diphosphate + H2O (R01072, EC 2.4.2.14). Catalysed by amidophosphoribosyltransferase: WSI_01020.
  L-Aspartate <=> Oxaloacetate. L-Aspartate + 2-Oxoglutarate <=> Oxaloacetate + L-Glutamate (R00355, EC 2.6.1.1). Catalysed by aspartate aminotransferase: WSI_02950.
  L-Aspartate => N6-(1,2-Dicarboxyethyl)-AMP. GTP + IMP + L-Aspartate <=> GDP + Orthophosphate + N6-(1,2-Dicarboxyethyl)-AMP (R01135, EC 6.3.4.4). Catalysed by adenylosuccinate synthase: WSI_02895.
  N6-(1,2-Dicarboxyethyl)-AMP => Fumarate. N6-(1,2-Dicarboxyethyl)-AMP <=> Fumarate + AMP (R01083, EC 4.3.2.2). Catalysed by adenylosuccinate lyase: WSI_04200.
  L-Aspartate => N-Carbamoyl-L-aspartate. Carbamoyl phosphate + L-Aspartate <=> Orthophosphate + N-Carbamoyl-L-aspartate (R01397, EC 2.1.3.2). Catalysed by aspartate carbamoyltransferase catalytic subunit: WSI_00840.
  L-Aspartate => N-(L-Arginino)succinate. ATP + L-Citrulline + L-Aspartate <=> AMP + Diphosphate + N-(L-Arginino)succinate (R01954, EC 6.3.4.5). Catalysed by argininosuccinate synthase: WSI_00510.
  N-(L-Arginino)succinate => Fumarate. N-(L-Arginino)succinate <=> Fumarate + L-Arginine (R01086, EC 4.3.2.1). Catalysed by argininosuccinate lyase: WSI_01185.
